Pentose and glucuronate interconversions in Escherichia coli FDA505
Subsystem of AGORA2 Escherichia coli FDA505, a genome-scale metabolic model of Escherichia coli FDA505, version 2.01. It holds 27 reactions and 44 genes.

- D-ribulose 5-phosphate(2-) <-> D-Arabinose 5-phosphate in the cytosol. arabinose-5-phosphate isomerase (EC 5.3.1.13), encoded by ECFDA505_RS06345 or ECFDA505_RS08110.
- L-arabinitol + NAD+ <-> L-arabinose + H+ + NADH in the cytosol. L-Arabitol:NAD+ 1-oxidoreductase, encoded by WP_001186359.1.
- L-arabinitol + NADP+ <-> L-arabinose + H+ + NADPH in the cytosol. L-arabinitol:NADP oxidoreductase (EC 1.1.1.21), encoded by WP_001186359.1.
- L-arabinose <-> L-Ribulose in the cytosol. L-arabinose isomerase (EC 5.3.1.4), encoded by (ECFDA505_RS24245 or WP_000151715.1) or (ECFDA505_RS12165 or ECFDA505_RS14515 or ECFDA505_RS12090 or WP_001170658.1).
- D-Altronate -> 2-Dehydro-3-deoxy-D-gluconate + H2O in the cytosol. altronate hydrolase (EC 4.2.1.7), encoded by WP_001199352.1 or ECFDA505_RS06850.
- 2-Dehydro-3-deoxy-D-gluconate + ATP -> 2-Dehydro-3-deoxy-D-gluconate 6-phosphate + ADP + H+ in the cytosol. 2-dehydro-3-deoxygluconokinase (EC 2.7.1.178, 2.7.1.45), encoded by ECFDA505_RS04560.
- 2-Dehydro-3-deoxy-D-gluconate + NAD+ <-> 2,5-Diketo-3-deoxy-D-gluconate + H+ + NADH in the cytosol. 2-deoxy-D-gluconate 3-dehydrogenase, encoded by ECFDA505_RS08115 or WP_000603526.1.
- 2-Deoxy-D-gluconate + NAD+ <-> 3-Dehydro-2-deoxy-D-gluconate + H+ + NADH in the cytosol. 2-deoxy-D-gluconate 3-dehydrogenase, encoded by ECFDA505_RS08115 or WP_000603526.1.
- D-ribose <-> D-ribulose in the cytosol. D ribose aldose ketose isomerase, encoded by ECFDA505_RS16230.
- L-Galactono-1,4-lactone + O2 <-> L-ascorbate + Hydrogen peroxide + H+ in the cytosol. L-Galactono-1,4-lactone:oxygen 3-oxidoreductase, encoded by WP_000853959.1.
- gamma-D-Galactonolactone + H2O <-> D-Galactonate + H+ in the cytosol. D-Galactono-1,4-lactone hydroxyacylhydrolase, encoded by WP_000635546.1.
- ATP + D-Galacturonate <-> ADP + D-Galacturonate 1-phosphate in the cytosol. ATP:D-galacturonate 1-phosphotransferase, encoded by WP_001295424.1.
- D-glucuronate <-> D-Fructuronate in the cytosol. glucuronate isomerase (D-glucuronate) (EC 5.3.1.12), encoded by ECFDA505_RS06845 or WP_000187445.1.
- D-Mannonate + NAD+ <-> D-Fructuronate + H+ + NADH in the cytosol. Mannonate oxidoreductase (EC 1.1.1.57), encoded by (ECFDA505_RS15155 or ECFDA505_RS00600) or WP_000208194.1.
- D-Galacturonate <-> D-Tagaturonate in the cytosol. glucuronate isomerase (D-galacturonate) (EC 5.3.1.12), encoded by ECFDA505_RS06845 or WP_000187445.1.
- D-Altronate + NAD+ <-> H+ + NADH + D-Tagaturonate in the cytosol. tagaturonate reductase (EC 1.1.1.58), encoded by WP_000854658.1 or ECFDA505_RS15265.
- 3-keto-L-gulonate-6-phosphate + H+ -> CO2 + L-Xylulose 5-phosphate in the cytosol. 3-keto-L-gulonate 6-phosphate decarboxylase (EC 4.1.1.85), encoded by ECFDA505_RS01080.
- L-Ribulose 5-phosphate <-> L-Xylulose 5-phosphate in the cytosol. L-ribulose-5-phosphate 3-epimerase (EC 5.1.3.22, 5.-.-.-), encoded by 1005471.3.4040_38.peg or 1005471.3.4996_37.peg.
- H+ + (R)-lactaldehyde + NADH <-> (R)-propane-1,2-diol + NAD+ in the cytosol. lacaldehyde reductase (R-propane-1,2-diol forming) (EC 1.1.1.77), encoded by ECFDA505_RS08330 or WP_000013588.1.
- H+ + (R)-lactaldehyde + NADPH <-> (R)-propane-1,2-diol + NADP+ in the cytosol. Lacaldehyde reductase (R-propane-1,2-diol forming), NADPH (EC 1.1.1.21), encoded by WP_001186359.1.
- D-Mannonate -> 2-Dehydro-3-deoxy-D-gluconate + H2O in the cytosol. D-mannonate hydrolyase (EC 4.2.1.8), encoded by WP_000438581.1 or ECFDA505_RS00605.
- ATP + D-ribulose 5-phosphate(2-) <-> ADP + H+ + D-Ribulose 1,5-bisphosphate in the cytosol. ATP:D-ribulose-5-phosphate 1-phosphotransferase (EC 2.7.1.19), encoded by WP_001274677.1 or ECFDA505_RS00250.
- L-Ribulose 5-phosphate <-> D-xylulose 5-phosphate(2-) in the cytosol. L-ribulose-phosphate 4-epimerase (EC 5.1.3.4), encoded by WP_000888654.1 or ECFDA505_RS24250.
- ATP + L-xylulose <-> ADP + H+ + L-Xylulose 1-phosphate in the cytosol. Rhamnulokinase (EC 2.7.1.5), encoded by ECFDA505_RS02550 or WP_000144081.1.
- UDPglucose <-> H2O + UDP-4-dehydro-6-deoxy-D-glucose in the cytosol. UDP-glucose 4,6-hydro-lyase (UDP-4-dehydro-6-deoxy-D-glucose-forming), encoded by ECFDA505_RS00605 or WP_000438581.1.
- H2O + 2 NAD+ + UDPglucose <-> 3 H+ + 2 NADH + UDP-D-glucuronate in the cytosol. UDPglucoseNAD+ oxidoreductase (EC 1.1.1.22), encoded by ECFDA505_RS12180 or WP_000704871.1.
- aldehydo-D-xylose <-> D-xylulose in the cytosol. xylose isomerase (EC 5.3.1.5), encoded by (WP_001149589.1 or ECFDA505_RS04330) or (WP_000789986.1 or ECFDA505_RS01940).